One subsystem of SRR9219946.asm1 (Gibbons-Lab/2021_microbiome_course_data), a genome-scale metabolic model of an organism or community that the file does not name: 5 reactions and 6 genes.
The model file names no subsystems; reactions are grouped by the subsystem or pathway that their identifiers have in BiGG, VMH, KEGG or MetaCyc, so a group may be only a fragment of its pathway.

1. Dihydrofolate:NAD+ oxidoreductase, EC 1.5.1.3
   Folate + H+ + NADH -> 7,8-Dihydrofolate + NAD+  (cytosol)
   Genes: k141_148_215 or k141_64_174

2. Dihydroneopterin aldolase
   Dihydroneopterin -> 2 Amino 4 hydroxy 6 hydroxymethyl 7 8 dihydropteridine + Glycolaldehyde  (cytosol)
   Genes: k141_134_48 or k141_148_305

3. Dihydropteroate synthase
   2 Amino 4 hydroxy 6 hydroxymethyl 7 8 dihydropteridine + 4-Aminobenzoate -> Dihydropteroate + H2O  (cytosol)
   Genes: k141_134_160 or k141_149_6

4. 5,6,7,8-Tetrahydrofolate:NAD+ oxidoreductase, EC 1.5.1.3
   Folate + 2 H+ + 2 NADH -> 2 NAD+ + 5,6,7,8-Tetrahydrofolate  (cytosol)
   Genes: k141_148_215 or k141_64_174

5. 5,6,7,8-Tetrahydrofolate:NADP+ oxidoreductase, EC 1.5.1.3
   Folate + 2 H+ + 2 NADPH -> 2 NADP+ + 5,6,7,8-Tetrahydrofolate  (cytosol)
   Genes: k141_148_215 or k141_64_174

Subsystem: Folate biosynthesis